blankName (saracardoso/Metabolic_Models): Bile acid biosynthesis (part 2 of 2)
Organism: Homo sapiens
230 reactions and 97 genes.

117. MAR01685, EC 1.14.13.15
   5beta-cholestane-3alpha,7alpha,26-triol + NADP+ -> 3alpha,7alpha-dihydroxy-5beta-cholestan-26-al + H+ + NADPH  (mitochondria)
   Genes: CYP27A1
   Evidence: PMID 1708392, 9660774 Closed in the default model.

118. MAR01693, EC 1.14.13.15
   3alpha,7alpha-dihydroxy-5beta-cholestan-26-al + NADPH + O2 -> 3alpha,7alpha-dihydroxy-5beta-cholestanate + H2O + NADP+  (mitochondria)
   Genes: CYP27A1
   Evidence: PMID 1708392, 9660774 Closed in the default model.

119. RE1807M, EC 1.14.13.67
   3alpha,7alpha-dihydroxy-5beta-cholestan-26-al + H2O + NADP+ -> 3alpha,7alpha-dihydroxy-5beta-cholestanate + 2 H+ + NADPH  (mitochondria)
   Genes: CYP27A1
   Evidence: PMID 9660774 Closed in the default model.

120. 5-Beta-Cytochrome P450, Family 27, Subfamily A, Polypeptide 1, EC 1.14.13.15
   5beta-cholestane-3alpha,7alpha,26-triol + H+ + NADPH + O2 -> 3alpha,7alpha-dihydroxy-5beta-cholestan-26-al + 2 H2O + NADP+  (mitochondria)
   Genes: CYP27A1 Closed in the default model.

121. RE1804M, EC 1.5.3.11
   5beta-cholestane-3alpha,7alpha,26-triol + NAD+ -> 3alpha,7alpha-dihydroxy-5beta-cholestan-26-al + H+ + NADH  (mitochondria)
   Genes: CYP27A1
   Evidence: PMID 9660774 Closed in the default model.

122. MAR01687, EC 1.14.15.15
   5beta-cholestane-3alpha,7alpha-diol + H+ + NADPH + O2 -> 5beta-cholestane-3alpha,7alpha,27-triol + H2O + NADP+  (mitochondria)
   Genes: CYP27A1
   Evidence: PMID 11454857 Closed in the default model.

123. MAR01689, EC 1.14.15.15
   5beta-cholestane-3alpha,7alpha,27-triol + NAD+ -> 3alpha,7alpha-dihydroxy-5beta-cholestan-27-al + H+ + NADH  (mitochondria)
   Genes: CYP27A1
   Evidence: PMID 9660774 Closed in the default model.

124. MAR01691, EC 1.14.13.15
   3alpha,7alpha-dihydroxy-5beta-cholestan-27-al + H2O + NADP+ -> 3alpha,7alpha-dihydroxy-5beta-cholestanate + 2 H+ + NADPH  (mitochondria)
   Genes: CYP27A1
   Evidence: PMID 9660774 Closed in the default model.

125. MAR01699, EC 6.2.1.28, 6.2.1.7
   3alpha,7alpha-dihydroxy-5beta-cholestanate + ATP + CoA -> 25(R)DHCA-CoA + AMP + PPi  (endoplasmic reticulum)
   Genes: SLC27A5 or SLC27A2
   Evidence: PMID 10198260, 12543708, 3183523

126. MAR01700, EC 6.2.1.28, 6.2.1.7
   3alpha,7alpha-dihydroxy-5beta-cholestanate + ATP + CoA -> 25(R)DHCA-CoA + AMP + PPi  (peroxisome)
   Genes: SLC27A5 or SLC27A2
   Evidence: PMID 10198260, 12543708, 3183523

127. MAR01703, EC 5.1.99.4
   25(R)DHCA-CoA <-> 25(S)DHCA-CoA  (peroxisome)
   Genes: AMACR
   Evidence: PMID 7649182, 11060344, 10655068

128. MAR01704, EC 1.17.99.3
   25(S)DHCA-CoA + O2 -> 3alpha,7alpha-dihydroxy-5beta-cholest-24-enoyl-CoA + H2O2  (peroxisome)
   Genes: ACOX2
   Evidence: PMID 8943006, 8387517

129. MAR01706, EC 4.2.1.107
   3alpha,7alpha-dihydroxy-5beta-cholest-24-enoyl-CoA + H2O -> (24R,25R)3alpha,7alpha,24-trihydroxy-5beta-cholestanoyl-CoA  (peroxisome)
   Genes: ACAA1 and EHHADH and HSD17B4
   Evidence: PMID 8902629

130. MAR01708, EC 4.2.1.107
   (24R,25R)3alpha,7alpha,24-trihydroxy-5beta-cholestanoyl-CoA + NAD+ -> 3alpha,7alpha-dihydroxy-24-oxo-5beta-cholestanoyl coa + H+ + NADH  (peroxisome)
   Genes: ACAA1 and EHHADH and HSD17B4
   Evidence: PMID 8902629

131. MAR01710, EC 2.3.1.176, 2.3.1.154
   3alpha,7alpha-dihydroxy-24-oxo-5beta-cholestanoyl coa + CoA -> chenodeoxycholoyl-CoA + propanoyl-CoA  (peroxisome)
   Genes: ACAA1 or SCP2 or MYO5B
   Evidence: PMID 1703300, 10706581

132. MAR01720, EC 2.3.1.65
   chenodeoxycholoyl-CoA + taurine -> CoA + taurochenodeoxycholate  (peroxisome)
   Genes: BAAT
   Evidence: PMID 12810727, 6884990

133. Bile Acid Coenzyme A: Amino Acid N-Acyltransferase, EC 2.3.1.65
   chenodeoxycholoyl-CoA + glycine -> CoA + glycochenodeoxycholate  (peroxisome)
   Genes: BAAT Closed in the default model.

134. Hydroxysteroid (17-Beta) Dehydrogenase 4
   (24R,25R)3alpha,7alpha,24-trihydroxy-5beta-cholestanoyl-CoA + 2 H+ + 2 NADPH + O2 -> 3alpha,7alpha-dihydroxy-5beta-cholest-24-enoyl-CoA + 3 H2O + 2 NADP+  (peroxisome)
   Genes: HSD17B4

135. Acyl-Coenzyme A Oxidase 2, Branched Chain, EC 1.3.3.6
   3alpha,7alpha-dihydroxy-5beta-cholest-24-enoyl-CoA + FADH2 + 0.5 O2 -> (24R,25R)3alpha,7alpha,24-trihydroxy-5beta-cholestanoyl-CoA + FAD  (peroxisome)
   Genes: ACOX2
   Evidence: PMID 11181649 Closed in the default model.

136. Peroxisomal Thiolase 2, EC 2.7.7.4
   7 3alpha,7alpha-dihydroxy-5beta-cholest-24-enoyl-CoA + 3 CO2 + 8 CoA + 2 H2O -> 8 propanoyl-CoA + 7 Chenodeoxyglycocholoyl Coenzyme A  (peroxisome)
   Genes: SCP2
   Evidence: PMID 1703300

137. Bile Acid Coenzyme A: Amino Acid N-Acyltransferase, EC 2.3.1.65
   glycine + Chenodeoxyglycocholoyl Coenzyme A -> CoA + glycochenodeoxycholate  (peroxisome)
   Genes: BAAT

138. Alpha-Methylacyl Coenzyme A Racemase (Reductase), EC 5.1.99.4
   25(R)DHCA-CoA + 0.5 O2 -> 3alpha,7alpha-dihydroxy-5beta-cholest-24-enoyl-CoA + H2O  (peroxisome)
   Genes: AMACR

139. Propionyl Coenzyme A C2-Trimethyltridecanoyltransferase, EC 2.3.1.154
   25(R)DHCA-CoA + CoA + O2 -> chenodeoxycholoyl-CoA + H2O + propanoyl-CoA  (peroxisome)
   Genes: SCP2
   Evidence: PMID 10706581

140. MAR01727, EC 6.2.1.7
   AMP + chenodeoxycholoyl-CoA + PPi <-> ATP + chenodiol + CoA  (endoplasmic reticulum)
   Genes: SLC27A5 or SLC27A2
   Evidence: PMID 10749848, 10884298, 15026425, 438652, 6173037

141. MAR01735, EC 1.14.13.98
   cholesterol + H+ + NADPH + O2 -> 24-hydroxycholesterol + H2O + NADP+  (cytosol)
   Genes: CYP46A1
   Evidence: PMID 14640697, 10377398

142. MAR01737, EC 1.14.13.99
   24-hydroxycholesterol + H+ + NADPH + O2 -> cholest-5-ene-3beta,7alpha,24(S)-triol + H2O + NADP+  (cytosol)
   Genes: CYP39A1
   Evidence: PMID 10748047 Closed in the default model.

143. MAR01738, EC 1.1.1.181
   cholest-5-ene-3beta,7alpha,24(S)-triol + NAD+ -> 4-cholesten-7alpha,24(S)-diol-3-one + H+ + NADH  (cytosol)
   Genes: HSD3B7
   Evidence: PMID 12679481, 11067870

144. MAR01739, EC 1.14.13.95
   4-cholesten-7alpha,24(S)-diol-3-one + H+ + NADPH + O2 -> 4-cholesten-7alpha,12alpha,24(S)-triol-3-one + H2O + NADP+  (cytosol)
   Genes: CYP8B1
   Evidence: PMID 10051404

145. MAR01740, EC 1.3.1.3
   4-cholesten-7alpha,12alpha,24(S)-triol-3-one + H+ + NADPH -> 5beta-cholestan-7alpha,12alpha,24(S)-triol-3-one + NADP+  (cytosol)
   Genes: AKR1D1
   Evidence: PMID 7508385

146. MAR01742, EC 1.1.1.50
   5beta-cholestan-7alpha,12alpha,24(S)-triol-3-one + H+ + NADPH -> 5beta-cholestan-3alpha,7alpha,12alpha,24(S)-tetrol + NADP+  (cytosol)
   Genes: AKR1C4
   Evidence: PMID 11158055

147. MAR01741, EC 1.3.1.3
   4-cholesten-7alpha,24(S)-diol-3-one + H+ + NADPH -> 5beta-cholestan-7alpha,24(S)-diol-3-one + NADP+  (cytosol)
   Genes: AKR1D1
   Evidence: PMID 7508385

148. MAR01743, EC 1.1.1.50
   5beta-cholestan-7alpha,24(S)-diol-3-one + H+ + NADPH -> 5beta-cholestan-3alpha,7alpha,24(S)-triol + NADP+  (cytosol)
   Genes: AKR1C4
   Evidence: PMID 11158055

149. MAR01746, EC 1.14.13.15
   5beta-cholestan-3alpha,7alpha,12alpha,24(S)-tetrol + H+ + NADPH + O2 -> 5beta-cholestan-3alpha,7alpha,12alpha,24(S),27-pentol + H2O + NADP+  (mitochondria)
   Genes: CYP27A1
   Evidence: PMID 1708392, 2019602, 9660774

150. MAR01748, EC 1.14.13.15
   5beta-cholestan-3alpha,7alpha,12alpha,24(S),27-pentol + H+ + NADPH + O2 -> 3alpha,7alpha,12alpha,24(S)-tetrahydroxy-5beta-cholestan-27-al + 2 H2O + NADP+  (mitochondria)
   Genes: CYP27A1
   Evidence: PMID 1708392, 9660774

151. MAR01750, EC 1.14.13.15
   3alpha,7alpha,12alpha,24(S)-tetrahydroxy-5beta-cholestan-27-al + NADPH + O2 -> H2O + NADP+ + tetraHCA  (mitochondria)
   Genes: CYP27A1
   Evidence: PMID 1708392, 9660774

152. MAR01747, EC 1.14.13.15
   5beta-cholestan-3alpha,7alpha,24(S)-triol + H+ + NADPH + O2 -> 5beta-cholestan-3alpha,7alpha,24(S),27-tetrol + H2O + NADP+  (mitochondria)
   Genes: CYP27A1
   Evidence: PMID 1708392, 2019602, 9660774

153. MAR01749, EC 1.14.13.15
   5beta-cholestan-3alpha,7alpha,24(S),27-tetrol + H+ + NADPH + O2 -> 3alpha,7alpha,24(S)-trihydroxy-5beta-cholestan-27-al + 2 H2O + NADP+  (mitochondria)
   Genes: CYP27A1
   Evidence: PMID 1708392, 9660774

154. MAR01751, EC 1.14.13.15
   3alpha,7alpha,24(S)-trihydroxy-5beta-cholestan-27-al + NADPH + O2 -> 3,7,24THCA + H2O + NADP+  (mitochondria)
   Genes: CYP27A1
   Evidence: PMID 1708392, 9660774

155. MAR01754, EC 6.2.1.7
   ATP + CoA + tetraHCA -> 25(R)TetraHCA-CoA + AMP + PPi  (cytosol)
   Genes: SLC27A5 or SLC27A2
   Evidence: PMID 10479480, 10749848, 11980911

156. MAR01756, EC 6.2.1.7
   3,7,24THCA + ATP + CoA -> 3,7,24THCA-CoA + AMP + PPi  (cytosol)
   Genes: SLC27A5 or SLC27A2
   Evidence: PMID 10479480, 10749848, 11980911

157. MAR01760, EC 5.1.99.4
   25(R)TetraHCA-CoA -> (24R,25R)3alpha,7alpha,12alpha,24-tetrahydroxy-5beta-cholestanoyl-CoA  (peroxisome)
   Genes: AMACR
   Evidence: PMID 7649182, 11060344, 10655068

158. MAR01761, EC 5.1.99.4
   3,7,24THCA-CoA -> (24R,25R)3alpha,7alpha,24-trihydroxy-5beta-cholestanoyl-CoA  (peroxisome)
   Genes: AMACR
   Evidence: PMID 7649182, 11060344, 10655068

159. MAR01762, EC 1.14.13.15
   cholesterol + H+ + NADPH + O2 -> 27-hydroxycholesterol + H2O + NADP+  (mitochondria)
   Genes: CYP27A1
   Evidence: PMID 1708392 Closed in the default model.

160. MAR01765, EC 1.14.13.100
   27-hydroxycholesterol + H+ + NADPH + O2 -> cholest-5-ene-3beta,7alpha,27-triol + H2O + NADP+  (cytosol)
   Genes: CYP7B1
   Evidence: PMID 10588945 Closed in the default model.

161. MAR01766, EC 1.1.1.181
   cholest-5-ene-3beta,7alpha,27-triol + NAD+ -> 4-cholesten-7alpha,27-diol-3-one + H+ + NADH  (cytosol)
   Genes: HSD3B7
   Evidence: PMID 12679481, 11067870

162. MAR01767, EC 1.14.13.95
   4-cholesten-7alpha,27-diol-3-one + H+ + NADPH + O2 -> 4-cholesten-7alpha,12alpha,27-triol-3-one + H2O + NADP+  (cytosol)
   Genes: CYP8B1
   Evidence: PMID 10051404 Closed in the default model.

163. MAR01768, EC 1.3.1.3
   4-cholesten-7alpha,12alpha,27-triol-3-one + H+ + NADPH -> 5beta-cholestan-7alpha,12alpha,27-triol-3-one + NADP+  (cytosol)
   Genes: AKR1D1
   Evidence: PMID 7508385 Closed in the default model.

164. MAR01770, EC 1.1.1.50
   5beta-cholestan-7alpha,12alpha,27-triol-3-one + H+ + NADPH -> 5beta-cholestane-3alpha,7alpha,12alpha,26-tetrol + NADP+  (cytosol)
   Genes: AKR1C4
   Evidence: PMID 11158055 Closed in the default model.

165. MAR01769, EC 1.3.1.3
   4-cholesten-7alpha,27-diol-3-one + H+ + NADPH -> 5beta-cholestan-7alpha,27-diol-3-one + NADP+  (cytosol)
   Genes: AKR1D1
   Evidence: PMID 7508385

166. MAR01771, EC 1.1.1.50
   5beta-cholestan-7alpha,27-diol-3-one + H+ + NADPH -> 5beta-cholestane-3alpha,7alpha,26-triol + NADP+  (cytosol)
   Genes: AKR1C4
   Evidence: PMID 11158055

167. MAR01776, EC 1.14.99.38
   cholesterol + H+ + NADPH + O2 -> 25-hydroxycholesterol + H2O + NADP+  (endoplasmic reticulum)
   Genes: CH25H
   Evidence: PMID 9852097 Closed in the default model.

168. MAR01777, EC 1.14.13.100
   25-hydroxycholesterol + H+ + NADPH + O2 -> cholest-5-ene-3beta,7alpha,25-triol + H2O + NADP+  (endoplasmic reticulum)
   Genes: CYP7B1
   Evidence: PMID 10588945 Closed in the default model.

169. MAR01781, EC 1.14.99.38
   cholesterol + H+ + NADPH + O2 -> 20-hydroxycholesterol + H2O + NADP+  (endoplasmic reticulum)
   Genes: CH25H
   Evidence: PMID 9852097 Closed in the default model.

170. MAR01783, EC 1.1.1.145, 5.3.3.1
   20-hydroxycholesterol + NAD+ -> 7alpha-hydroxycholest-4-en-3-one + H+ + NADH  (endoplasmic reticulum)
   Genes: HSD3B1 or HSD3B2
   Evidence: PMID 11067870, 11454857, 10599696, 1401999 Closed in the default model.

171. MAR01784, EC 1.14.99.38
   cholesterol + H+ + NADPH + O2 -> 26-hydroxycholesterol + H2O + NADP+  (mitochondria)
   Genes: CH25H
   Evidence: PMID 9852097 Closed in the default model.

172. RE2814M, EC 3.5.1.14
   26-hydroxycholesterol + NAD+ -> H+ + NADH + 7alpha-hydroxycholest-4-en-3-one  (mitochondria) Closed in the default model.

173. MAR01785, EC 1.14.99.38
   cholesterol + H+ + NADPH + O2 -> 26-hydroxycholesterol + H2O + NADP+  (endoplasmic reticulum)
   Genes: CH25H
   Evidence: PMID 9852097 Closed in the default model.

174. MAR01787
   26-hydroxycholesterol + NAD+ -> 7alpha-hydroxycholest-4-en-3-one + H+ + NADH  (endoplasmic reticulum) Closed in the default model.

175. Oxysterol 7Alpha-Hydroxylase
   26-hydroxycholesterol + H+ + NADPH + O2 -> H2O + NADP+ + cholest-5-ene-3beta,7alpha,27-triol  (endoplasmic reticulum)
   Genes: CYP7B1 Closed in the default model.

176. MAR01786, EC 1.14.99.38
   cholesterol + H+ + NADPH + O2 -> 26-hydroxycholesterol + H2O + NADP+  (cytosol)
   Genes: CH25H
   Evidence: PMID 9852097

177. MAR01797, EC 1.14.13.-
   26-hydroxycholesterol + H+ + NADPH + O2 -> cholest-5-ene-3beta,7alpha,27-triol + H2O + NADP+  (cytosol)
   Genes: CYP2E1 or CYP27A1
   Evidence: PMID 11181760, 11067870, 11454857 Closed in the default model.

178. MAR01802, EC 1.14.13.-
   5beta-cholestan-3alpha,7alpha,12alpha-triol + H+ + NADPH + O2 -> 5beta-cholestane-3alpha,7alpha,12alpha,27-tetraol + H2O + NADP+  (mitochondria)
   Genes: CYP2E1 or CYP27A1
   Evidence: PMID 9660774, 9660774, 9210654 Closed in the default model.

179. MAR01810, EC 1.14.13.67
   5beta-cholestan-3alpha,7alpha,12alpha-triol + H+ + NADPH + O2 -> 5beta-cholestane-3alpha,7alpha,12alpha,25-tetrol + H2O + NADP+  (endoplasmic reticulum)
   Genes: CYP3A4
   Evidence: PMID 11454857, 9931427, 10706592 Closed in the default model.

180. MAR01811, EC 1.14.13.15
   5beta-cholestane-3alpha,7alpha,12alpha,25-tetrol + H+ + NADPH + O2 -> 5beta-cholestane-3alpha,7alpha,12alpha,24s,25-pentol + H2O + NADP+  (endoplasmic reticulum)
   Genes: CYP27A1
   Evidence: PMID 11454857 Closed in the default model.

181. MAR01813, EC 1.1.1.-
   3alpha,7alpha,12alpha,25-tetrahydroxy-5beta-cholestane-24-one + H+ + NADPH -> 5beta-cholestane-3alpha,7alpha,12alpha,24s,25-pentol + NADP+  (endoplasmic reticulum)
   Genes: HSD17B14 or HSD3B7 or DHRS2 or HTATIP2 or RDH10 or MDH1B or RDH12 or CBR4 or CTBP1 or RDH13 or BDH2 or HSD11B1L or SDR9C7 or SDR16C5 or HSD11B2 or SDR42E2 or SDR42E1 or WWOX or AKR1C1 or ADH5 or AKR1B10 or HSD17B11 or AKR1C4 or HSD17B8 or AKR1B15 or RDH14
   Evidence: PMID 9931427, 10706592 Closed in the default model.

182. MAR01831, EC 1.14.13.17
   cholate + H2O + NADP+ -> 3alpha,12alpha-dihydroxy-5beta-cholanate + H+ + NADPH + O2  (endoplasmic reticulum)
   Genes: CYP7A1
   Evidence: PMID 12393855, 11344576

183. MAR01833, EC 6.2.1.7
   3alpha,12alpha-dihydroxy-5beta-cholanate + ATP + CoA <-> AMP + deoxycholoyl-CoA + PPi  (endoplasmic reticulum)
   Genes: SLC27A5 or SLC27A2
   Evidence: PMID 6639941

184. UDP-Glucuronosyltransferase (UGT) ER (deoxycholic acid), EC 2.4.1.17
   3alpha,12alpha-dihydroxy-5beta-cholanate + UDP-glucuronate -> UDP + Deoxycholic acid-24glucuronide, CDA-24G  (endoplasmic reticulum)
   Genes: UGT2B7 or UGT2A1
   Evidence: PMID 23756265, 21995321 Closed in the default model.

185. UDP-Glucuronosyltransferase (UGT) ER (deoxycholic acid), EC 2.4.1.17
   3alpha,12alpha-dihydroxy-5beta-cholanate + UDP-glucuronate -> UDP + Deoxycholic acid-3glucuronide, CDA-3G  (endoplasmic reticulum)
   Genes: UGT2B7 or UGT2A1
   Evidence: PMID 23756265, 21995321 Closed in the default model.

186. MAR01840, EC 1.14.13.95
   H+ + lithocholate + NADPH + O2 -> 3alpha,12alpha-dihydroxy-5beta-cholanate + H2O + NADP+  (endoplasmic reticulum)
   Genes: CYP8B1
   Evidence: PMID 11980911 Closed in the default model.

187. MAR01842, EC 6.2.1.-, 2.3.1.65
   AMP + H+ + PPi + taurolithocholate -> ATP + lithocholate + taurine  (peroxisome)
   Genes: BAAT
   Evidence: PMID 11980911, 11980911 Closed in the default model.

188. MAR01846, EC 2.8.2.14
   glycolithocholate + PAPS -> H+ + PAP + sulfoglycolithocholate  (cytosol)
   Genes: SULT2A1

189. MAR03908, EC 1.13.11.20
   cysteine + O2 -> 3-sulfinoalanine + 2 H+  (cytosol)
   Genes: CDO1
   Evidence: PMID 7524679

190. MAR03910, EC 4.1.1.15, 4.1.1.29
   3-sulfinoalanine + 2 H+ -> CO2 + hypotaurine  (cytosol)
   Genes: GAD1 or GAD2 or CSAD
   Evidence: PMID 1516767, 6128735, 6956856 Closed in the default model.

191. MAR08063
   2 3-sulfinoalanine + 2 H+ + O2 -> 2 L-cysteate  (cytosol) Closed in the default model.

192. MAR08065, EC 4.1.1.15, 4.1.1.29
   H+ + L-cysteate -> CO2 + taurine  (cytosol)
   Genes: GAD1 or GAD2 or CSAD

193. MAR04679, EC 1.13.11.19
   cysteamine + O2 -> H+ + hypotaurine  (cytosol)
   Genes: ADO
   Evidence: PMID 17153586, 17581819, 3657558 Closed in the default model.

194. MAR08064
   2 3-sulfinoalanine + 2 H+ + O2 -> 2 L-cysteate  (mitochondria)

195. Cytochrome P450, Family 46, Subfamily A, Polypeptide 1
   cholesterol + H+ + NADPH + O2 -> H2O + NADP+ + 24-hydroxycholesterol  (endoplasmic reticulum)
   Genes: CYP46A1 Closed in the default model.

196. Oxysterol 7-Alpha-Hydroxylase, EC 1.14.13.15
   H+ + NADPH + O2 + 24-hydroxycholesterol -> H2O + NADP+ + cholest-5-ene-3beta,7alpha,24(S)-triol  (endoplasmic reticulum)
   Genes: CYP39A1 Closed in the default model.

197. Steroid Delta-Isomerase, EC 5.3.3.1
   NAD+ + 20-hydroxycholesterol -> H+ + NADH + 7alpha-hydroxycholest-4-en-3-one  (mitochondria)
   Genes: HSD3B1 or HSD3B2
   Evidence: PMID 10599696, 11067870, 11454857, 1401999 Closed in the default model.

198. 3Alpha-Hydroxysteroid 3-Dehydrogenase (Si-Specific), EC 1.1.1.50
   5beta-cholestane-3alpha,7alpha-diol + 2 NADP+ -> 2 H+ + 2 NADPH + 7alpha-hydroxycholest-4-en-3-one  (mitochondria)
   Evidence: PMID 11454857 Closed in the default model.

199. Formation of 7-Ketolithocholate
   H+ + NADPH + O2 + Chenodeoxycholate -> 2 H2O + NADP+ + 7-Ketolithocholate  (cytosol)
   Evidence: PMID 11344576, 6631218

200. Formation of Ursodeoxycholate
   H+ + NADPH + 7-Ketolithocholate -> NADP+ + ursodeoxycholate  (cytosol)
   Evidence: PMID 11344576, 6631218

201. Formation of Ursodeoxycholyl Coa
   ATP + CoA + ursodeoxycholate -> AMP + PPi + Ursodeoxycholyl Coenzyme A  (cytosol)
   Evidence: PMID 11344576, 6631218

202. Ursodeoxycholic acid sulfotransferase, EC 2.8.2.14
   PAPS + ursodeoxycholate -> H+ + PAP + Ursodeoxycholic acid 3-sulfate  (cytosol)
   Genes: SULT2A1
   Evidence: PMID 16949895, 19131563, 25210150

203. MAR10128
   ATP + CoA + ursodeoxycholate -> AMP + PPi + ursodeoxycholoyl-CoA  (cytosol) Closed in the default model.

204. MAR10129
   H2O + ursodeoxycholoyl-CoA -> CoA + H+ + ursodeoxycholate  (cytosol) Closed in the default model.

205. 3-dehydro-chenodehydroxycholic acid formation, EC 1.14.13.97
   H+ + NADPH + O2 + Chenodeoxycholate -> 2 H2O + NADP+ + 3-Dehydrochenodeoxychollyc acid; 7oxo-3alpha-hydroxy-5beta-cholan-24-oic acid  (cytosol)
   Genes: CYP3A4
   Evidence: PMID 15708356, 17263554 Closed in the default model.

206. UDP-Glucuronosyltransferase (UGT) (cholic acid), EC 2.4.1.17
   cholate + UDP-glucuronate -> UDP + Cholic acid-24glucuronide, CA-24G  (endoplasmic reticulum)
   Genes: UGT2A1
   Evidence: PMID 10529008, 8244999, 21995321, 23756265 Closed in the default model.

207. UDP-Glucuronosyltransferase (UGT) cytosolic (chenodeoxycholic acid), EC 2.4.1.17
   UDP-glucuronate + Chenodeoxycholate -> UDP + Chenodeoxycholic acid-24glucuronide, CDCA-24G  (cytosol)
   Genes: UGT2A3 or UGT2A1 or UGT1A3
   Evidence: PMID 17058234, 23756265, 25210150 Closed in the default model.

208. UDP-Glucuronosyltransferase (UGT) (chenodeoxycholic acid), EC 2.4.1.17
   UDP-glucuronate + Chenodeoxycholate -> UDP + Chenodeoxycholic acid-24glucuronide, CDCA-24G  (endoplasmic reticulum)
   Genes: UGT2A3 or UGT2A1 or UGT1A3
   Evidence: PMID 17058234, 23756265, 25210150 Closed in the default model.

209. UDP-Glucuronosyltransferase (UGT) cytosolic (chenodeoxycholic acid), EC 2.4.1.17
   UDP-glucuronate + Chenodeoxycholate -> UDP + Chenodeoxycholic acid-3glucuronide, CDCA-3G  (cytosol)
   Genes: UGT2A3 or UGT2B7 or UGT2A1
   Evidence: PMID 17058234, 23756265, 25210150, 16749861, 10529008 Closed in the default model.

210. UDP-Glucuronosyltransferase (UGT) ER (chenodeoxycholic acid), EC 2.4.1.17
   UDP-glucuronate + Chenodeoxycholate -> UDP + Chenodeoxycholic acid-3glucuronide, CDCA-3G  (endoplasmic reticulum)
   Genes: UGT2A3 or UGT2B7 or UGT2A1
   Evidence: PMID 17058234, 23756265, 25210150, 16749861, 10529008 Closed in the default model.

211. Chenodeoxycholic acid 6alpha-hydroxylase, EC 1.14.13.97
   H+ + NADPH + O2 + Chenodeoxycholate -> H2O + NADP+ + Hyocholic acid; gamma-Muricholate  (cytosol)
   Genes: CYP3A4
   Evidence: PMID 10216279, 17263554 Closed in the default model.

212. UDP-Glucuronosyltransferase (UGT) cytosolic (hyocholic acid), EC 2.4.1.17
   UDP-glucuronate + Hyocholic acid; gamma-Muricholate -> UDP + Hyocholic acid-24glucuronide, HCA-24G  (cytosol)
   Genes: UGT2A3 or UGT2B7 or UGT2A1
   Evidence: PMID 10529008, 8244999, 21995321, 23756265 Closed in the default model.

213. UDP-Glucuronosyltransferase (UGT) cytosolic (hyocholic acid), EC 2.4.1.17
   UDP-glucuronate + Hyocholic acid; gamma-Muricholate -> UDP + Hyocholic acid-6glucuronide, HCA-6G  (cytosol)
   Genes: UGT2B4 or UGT2B7
   Evidence: PMID 10529008, 8244999, 23756265 Closed in the default model.

214. UDP-Glucuronosyltransferase (UGT) (hyocholic acid), EC 2.4.1.17
   UDP-glucuronate + Hyocholic acid; gamma-Muricholate -> UDP + Hyocholic acid-24glucuronide, HCA-24G  (endoplasmic reticulum)
   Genes: UGT2A3 or UGT2B7 or UGT2A1
   Evidence: PMID 10529008, 8244999, 21995321, 23756265 Closed in the default model.

215. UDP-Glucuronosyltransferase (UGT) ER (hyocholic acid), EC 2.4.1.17
   UDP-glucuronate + Hyocholic acid; gamma-Muricholate -> UDP + Hyocholic acid-6glucuronide, HCA-6G  (endoplasmic reticulum)
   Genes: UGT2B4 or UGT2B7
   Evidence: PMID 10529008, 8244999, 23756265 Closed in the default model.

216. UDP-Glucuronosyltransferase (UGT) (hyodeoxycholic acid), EC 2.4.1.17
   UDP-glucuronate + hyodeoxycholate -> H+ + UDP + Hyodeoxycholic acid-24glucuronide, HDCA-24G  (endoplasmic reticulum)
   Genes: UGT2A3 or UGT2A1 or UGT1A3
   Evidence: PMID 10529008, 8244999, 21995321, 23756265 Closed in the default model.

217. UDP-Glucuronosyltransferase (UGT) ER (hyodeoxycholic acid), EC 2.4.1.17
   UDP-glucuronate + hyodeoxycholate -> H+ + UDP + Hyodeoxycholic acid-6glucuronide, HDCA-6G  (endoplasmic reticulum)
   Genes: UGT2A3 or UGT2B4 or UGT2B7 or UGT2A1
   Evidence: PMID 10529008, 8244999, 23756265 Closed in the default model.

218. UDP-Glucuronosyltransferase (UGT) ER (lithocholic acid), EC 2.4.1.17
   lithocholate + UDP-glucuronate -> UDP + Lithocholic acid-24glucuronide, CDCA-24G  (endoplasmic reticulum)
   Genes: UGT2A3 or UGT2B7 or UGT2A1 or UGT1A3
   Evidence: PMID 17058234, 23756265, 25210150 Closed in the default model.

219. UDP-Glucuronosyltransferase (UGT) ER (lithocholic acid), EC 2.4.1.17
   lithocholate + UDP-glucuronate -> UDP + Lithocholic acid-3glucuronide, CDCA-3G  (endoplasmic reticulum)
   Genes: UGT2A3 or UGT2B7 or UGT2A1
   Evidence: PMID 17058234, 23756265, 25210150, 16749861, 10529008, 21995321 Closed in the default model.

220. Taurodeoxycholic acid sulfotransferase, EC 2.8.2.14
   PAPS + taurodeoxycholate -> H+ + PAP + Taurodeoxycholic acid 3-sulfate  (cytosol)
   Genes: SULT2A1
   Evidence: PMID 16949895, 19131563, 25210150 Closed in the default model.

221. MAR10080
   ATP + CoA + alpha-muricholic acid -> AMP + PPi + alpha-muricholoyl-CoA  (cytosol)
   Evidence: PMID 17404808, 19498215 Closed in the default model.

222. MAR10092
   H2O + alpha-muricholoyl-CoA -> CoA + H+ + alpha-muricholic acid  (cytosol)
   Evidence: PMID 12810727, 6884990 Closed in the default model.

223. MAR10094, EC 6.2.1.7
   ATP + CoA + beta-muricholic acid -> AMP + PPi + beta-muricholoyl-CoA  (cytosol)
   Evidence: PMID 12810727, 6884990 Closed in the default model.

224. MAR10095
   H2O + beta-muricholoyl-CoA -> CoA + H+ + beta-muricholic acid  (cytosol)
   Evidence: PMID 12810727, 6884990 Closed in the default model.

225. MAR10097, EC 6.2.1.7
   ATP + CoA + omega-muricholic acid -> AMP + PPi + omega-muricholoyl-CoA  (cytosol)
   Evidence: PMID 12810727, 6884990 Closed in the default model.

226. MAR10098
   H2O + omega-muricholoyl-CoA -> CoA + H+ + omega-muricholic acid  (cytosol)
   Evidence: PMID 12810727, 6884990 Closed in the default model.

227. MAR10105, EC 6.2.1.7
   ATP + CoA + hyocholic acid -> AMP + PPi + hyocholoyl-CoA  (cytosol)
   Evidence: PMID 12810727, 6884990 Closed in the default model.

228. MAR10106
   H2O + hyocholoyl-CoA -> CoA + H+ + hyocholic acid  (cytosol)
   Evidence: PMID 12810727, 6884990 Closed in the default model.

229. MAR10111, EC 6.2.1.7
   ATP + CoA + dehydrocholic acid -> AMP + PPi + dehydrocholoyl-CoA  (cytosol)
   Evidence: PMID 12810727, 6884990 Closed in the default model.

230. MAR10112
   H2O + dehydrocholoyl-CoA -> CoA + H+ + dehydrocholic acid  (cytosol)
   Evidence: PMID 12810727, 6884990 Closed in the default model.